output_pathwaytools_LF82 (PaulineGHG/aucomana): galactitol degradation
Organism: an organism or community that the file does not name
4 reactions and 5 genes.

1. Galactitol-1-phosphate 5-dehydrogenase
   galactitol 1-phosphate + NAD+ <=> keto-D-tagatose 6-phosphate + NADH + H+  (cytosol)
   Genes: LF82_0811

2. RXN-16992
   D-tagatofuranose 6-phosphate <=> keto-D-tagatose 6-phosphate  (cytosol)

3. tagatose 6-phosphate kinase gatZ
   D-tagatofuranose 6-phosphate + ATP => H+ + D-tagatofuranose 1,6-bisphosphate + ADP  (cytosol)
   Genes: (LF82_1139) or (LF82_0814)

4. Tagatose-1,6-bisphosphate aldolase gatY
   D-tagatofuranose 1,6-bisphosphate => glycerone phosphate + D-glyceraldehyde 3-phosphate  (cytosol)
   Genes: (LF82_1138) or (LF82_0813)

Genes: LF82_0811, LF82_1138, LF82_0813, LF82_1139, LF82_0814